# Microbial metabolism in diverse environments - Pseudomonas fragi (part 2 of 3)
KEGG pathway pfz01120
Organism: Pseudomonas fragi (Prokaryotes > Bacteria > other Gammaproteobacteria > Pseudomonas)
Genes are placed on KEGG's reference pathway by orthology. The organism may not use every step.
Only part of this genome's gene assignments is listed here.

Further reactions:
* 5,10-Methylenetetrahydrofolate <=> 5-Methyltetrahydrofolate. 5-Methyltetrahydrofolate + NAD+ <=> 5,10-Methylenetetrahydrofolate + NADH + H+ (R07168, EC 1.5.1.54). Catalysed by methylenetetrahydrofolate reductase (NADH): AV641_01540.
* D-Galactonate <=> 2-Dehydro-3-deoxy-D-galactonate. D-Galactonate <=> 2-Dehydro-3-deoxy-D-galactonate + H2O (R03033, EC 4.2.1.6). Catalysed by galactonate dehydratase: AV641_06690.
* L-Aspartate <=> 4-Phospho-L-aspartate. ATP + L-Aspartate <=> ADP + 4-Phospho-L-aspartate (R00480, EC 2.7.2.4). Catalysed by aspartate kinase: AV641_17180.
* 4-Phospho-L-aspartate <=> L-Aspartate 4-semialdehyde. L-Aspartate 4-semialdehyde + Orthophosphate + NADP+ <=> 4-Phospho-L-aspartate + NADPH + H+ (R02291, EC 1.2.1.11). Catalysed by aspartate-semialdehyde dehydrogenase: AV641_13525.
* 3-Oxopropanoate <=> Acetyl-CoA. 3-Oxopropanoate + CoA + NAD+ <=> Acetyl-CoA + CO2 + NADH + H+ (R00705, EC 1.2.1.18, 1.2.1.27). Catalysed by malonate-semialdehyde dehydrogenase (acetylating) / methylmalonate-semialdehyde dehydrogenase: AV641_09200, AV641_19975, AV641_20050.
* 3-Oxopropanoate <=> Acetyl-CoA. 3-Oxopropanoate + CoA + NADP+ <=> Acetyl-CoA + CO2 + NADPH + H+ (R00706, EC 1.2.1.18). Catalysed by malonate-semialdehyde dehydrogenase (acetylating) / methylmalonate-semialdehyde dehydrogenase: AV641_09200, AV641_19975, AV641_20050.
* Oxaloacetate <=> Phosphoenolpyruvate. ATP + Oxaloacetate <=> ADP + Phosphoenolpyruvate + CO2 (R00341, EC 4.1.1.49). Catalysed by phosphoenolpyruvate carboxykinase (ATP): AV641_21475.
* (S)-Malate <=> Pyruvate + CO2. (S)-Malate + NADP+ <=> Pyruvate + CO2 + NADPH + H+ (R00216, EC 1.1.1.40). Catalysed by malate dehydrogenase (oxaloacetate-decarboxylating)(NADP+): AV641_21275.
* Thiosulfate <=> Tetrathionate. 2 Thiosulfate + 2 Ferricytochrome c <=> Tetrathionate + 2 Ferrocytochrome c (R00029, EC 1.8.2.2). Catalysed by thiosulfate dehydrogenase: AV641_10125, AV641_11750.
* Acetaldehyde <=> Acetate. Acetaldehyde + NAD+ + H2O <=> Acetate + NADH + H+ (R00710, EC 1.2.1.3). Catalysed by aldehyde dehydrogenase (NAD+): AV641_11060.
* Acetaldehyde <=> Acetate. Acetaldehyde + NADP+ + H2O <=> Acetate + NADPH + H+ (R00711, EC 1.2.1.-). Catalysed by aldehyde dehydrogenase: AV641_02875.
* Glycolate <=> Glyoxylate. Glycolate + NADP+ <=> Glyoxylate + NADPH + H+ (R00465, EC 1.1.1.79). Catalysed by glyoxylate/hydroxypyruvate/2-ketogluconate reductase: AV641_18620.
* Glycolate <=> Glyoxylate. Glycolate + Oxygen <=> Glyoxylate + Hydrogen peroxide (R00475, EC 1.1.3.15). Catalysed by glycolate dehydrogenase FAD-linked subunit: AV641_09835.
* Glycolate <=> Glyoxylate. Glycolate + Acceptor <=> Glyoxylate + Reduced acceptor (R00476, EC 1.1.99.14). Catalysed by glycolate dehydrogenase FAD-linked subunit: AV641_09835.
* Glycolate <=> Glyoxylate. Glycolate + NAD+ <=> Glyoxylate + NADH + H+ (R00717, EC 1.1.1.29). Catalysed by glycerate dehydrogenase: AV641_04005.
* Succinate <=> Succinyl-CoA. Succinyl-CoA + Acetate <=> Acetyl-CoA + Succinate (R10343, EC 2.8.3.18). Catalysed by succinyl-CoA:acetate CoA-transferase: AV641_22395.
* Fumarate + Acetoacetate <=> 4-Fumarylacetoacetate. Acetoacetate + Fumarate <=> 4-Fumarylacetoacetate + H2O (R01364, EC 3.7.1.2). Catalysed by fumarylacetoacetase: AV641_18685.
* (S)-Malate <=> Glyoxylate. (S)-Malate + CoA <=> Acetyl-CoA + H2O + Glyoxylate (R00472, EC 2.3.3.9). Catalysed by malate synthase: AV641_01975.
* Pyruvate <=> Phosphoenolpyruvate. ATP + Pyruvate <=> ADP + Phosphoenolpyruvate (R00200, EC 2.7.1.40). Catalysed by pyruvate kinase: AV641_06325.
* Phosphonoacetaldehyde <=> Acetaldehyde. Phosphonoacetaldehyde + H2O <=> Acetaldehyde + Orthophosphate (R00747, EC 3.11.1.1). Catalysed by phosphonoacetaldehyde hydrolase: AV641_16250.
* Pyruvate <=> Acetyl-CoA. Pyruvate + CoA + NAD+ <=> Acetyl-CoA + CO2 + NADH + H+ (R00209, EC 1.2.1.104). Catalysed by pyruvate dehydrogenase E1 component: aceE (AV641_21035); dihydrolipoyl dehydrogenase: AV641_07770, AV641_14780; pyruvate dehydrogenase E2 component (dihydrolipoyllysine-residue acetyltransferase): AV641_21040.
* Succinate semialdehyde <=> Succinate. Succinate semialdehyde + NAD+ + H2O <=> Succinate + NADH + H+ (R00713, EC 1.2.1.16). Catalysed by succinate-semialdehyde dehydrogenase / glutarate-semialdehyde dehydrogenase: gabD.
* Succinate semialdehyde <=> Succinate. Succinate semialdehyde + NADP+ + H2O <=> Succinate + NADPH + H+ (R00714, EC 1.2.1.16, 1.2.1.79). Catalysed by succinate-semialdehyde dehydrogenase / glutarate-semialdehyde dehydrogenase: gabD.
* (S)-3-Hydroxybutanoyl-CoA <=> Acetoacetyl-CoA. (S)-3-Hydroxybutanoyl-CoA + NADP+ <=> Acetoacetyl-CoA + NADPH + H+ (R01976, EC 1.1.1.157). Catalysed by 3-hydroxybutyryl-CoA dehydrogenase: AV641_13035.
* 4-Methylcatechol <=> 3-Methyl-cis,cis-hexadienedioate. 4-Methylcatechol + Oxygen <=> 3-Methyl-cis,cis-hexadienedioate (R05299, EC 1.13.11.1). Catalysed by catechol 1,2-dioxygenase: AV641_09810, AV641_14300.
* 3-Methyl-cis,cis-hexadienedioate <=> 3-Methylmuconolactone (R09229, EC 5.5.1.1). Catalysed by muconate cycloisomerase: AV641_14310.
* L-Glutamate <=> L-Glutamine. 2 L-Glutamate + NADP+ <=> L-Glutamine + 2-Oxoglutarate + NADPH + H+ (R00114, EC 1.4.1.13). Catalysed by glutamate synthase (NADPH) large chain: gltB; glutamate synthase (NADPH) small chain: AV641_21220.
* L-Glutamate <=> 2-Oxoglutarate. L-Glutamate + NAD+ + H2O <=> 2-Oxoglutarate + Ammonia + NADH + H+ (R00243, EC 1.4.1.2). Catalysed by glutamate dehydrogenase: AV641_10285.
* 2-Oxoglutarate <=> Succinyl-CoA. 2-Oxoglutarate + CoA + NAD+ <=> Succinyl-CoA + CO2 + NADH + H+ (R08549, EC 1.2.1.105). Catalysed by 2-oxoglutarate dehydrogenase E1 component: AV641_07760; dihydrolipoyl dehydrogenase: AV641_07770, AV641_14780; 2-oxoglutarate dehydrogenase E2 component (dihydrolipoamide succinyltransferase): AV641_07765.
* L-Glutamate <=> 4-Aminobutanoate. L-Glutamate <=> 4-Aminobutanoate + CO2 (R00261, EC 4.1.1.15). Catalysed by glutamate decarboxylase: AV641_14440.
* 4-Aminobutanoate <=> Succinate semialdehyde. 4-Aminobutanoate + 2-Oxoglutarate <=> Succinate semialdehyde + L-Glutamate (R01648, EC 2.6.1.19). Catalysed by 4-aminobutyrate aminotransferase / (S)-3-amino-2-methylpropionate transaminase / 5-aminovalerate transaminase: AV641_04955; 5-aminovalerate/4-aminobutyrate aminotransferase: AV641_22245.
* L-Glutamate <=> L-Glutamyl-tRNA(Glu). tRNA(Glu) + L-Glutamate + ATP <=> L-Glutamyl-tRNA(Glu) + Diphosphate + AMP (R05578, EC 6.1.1.17). Catalysed by glutamyl-tRNA synthetase: AV641_08610.
* L-Glutamyl-tRNA(Glu) <=> (S)-4-Amino-5-oxopentanoate. L-Glutamyl-tRNA(Glu) + NADPH + H+ <=> (S)-4-Amino-5-oxopentanoate + tRNA(Glu) + NADP+ (R04109, EC 1.2.1.70). Catalysed by glutamyl-tRNA reductase: AV641_19140.
* (S)-4-Amino-5-oxopentanoate <=> 5-Aminolevulinate. 5-Aminolevulinate <=> (S)-4-Amino-5-oxopentanoate (R02272, EC 5.4.3.8). Catalysed by glutamate-1-semialdehyde 2,1-aminomutase: AV641_03070.
* 5-Aminolevulinate <=> Porphobilinogen. 2 5-Aminolevulinate <=> Porphobilinogen + 2 H2O (R00036, EC 4.2.1.24). Catalysed by porphobilinogen synthase: AV641_12180.
* Porphobilinogen <=> Hydroxymethylbilane. 4 Porphobilinogen + H2O <=> Hydroxymethylbilane + 4 Ammonia (R00084, EC 2.5.1.61). Catalysed by hydroxymethylbilane synthase: AV641_22205.
* Hydroxymethylbilane <=> Uroporphyrinogen III. Hydroxymethylbilane <=> Uroporphyrinogen III + H2O (R03165, EC 4.2.1.75). Catalysed by uroporphyrinogen-III synthase: AV641_22200.
* Uroporphyrinogen III <=> Precorrin 2. 2 S-Adenosyl-L-methionine + Uroporphyrinogen III <=> 2 S-Adenosyl-L-homocysteine + Precorrin 2 (R03194, EC 2.1.1.107). Catalysed by uroporphyrin-III C-methyltransferase / precorrin-2 dehydrogenase / sirohydrochlorin ferrochelatase: AV641_08035; uroporphyrin-III C-methyltransferase: AV641_22195.
* Precorrin 2 <=> Sirohydrochlorin. Precorrin 2 + NAD+ <=> Sirohydrochlorin + NADH + H+ (R03947, EC 1.3.1.76). Catalysed by uroporphyrin-III C-methyltransferase / precorrin-2 dehydrogenase / sirohydrochlorin ferrochelatase: AV641_08035.
* Isocitrate <=> Glyoxylate. Isocitrate <=> Succinate + Glyoxylate (R00479, EC 4.1.3.1). Catalysed by isocitrate/methylisocitrate lyase: AV641_07935.
* 3-Phospho-D-glycerate <=> 3-Phosphonooxypyruvate. 3-Phospho-D-glycerate + NAD+ <=> 3-Phosphonooxypyruvate + NADH + H+ (R01513, EC 1.1.1.95). Catalysed by D-3-phosphoglycerate dehydrogenase / 2-oxoglutarate reductase: AV641_00860.
* Glycerone phosphate <=> Methylglyoxal. Glycerone phosphate <=> Methylglyoxal + Orthophosphate (R01016, EC 4.2.3.3). Catalysed by methylglyoxal synthase: AV641_17505.
* D-Ribose 5-phosphate <=> 5-Phospho-alpha-D-ribose 1-diphosphate. ATP + D-Ribose 5-phosphate <=> AMP + 5-Phospho-alpha-D-ribose 1-diphosphate (R01049, EC 2.7.6.1). Catalysed by ribose-phosphate pyrophosphokinase: AV641_19165.
* N6-Hydroxy-L-lysine <=> N6-Acetyl-N6-hydroxy-L-lysine. Acetyl-CoA + N6-Hydroxy-L-lysine <=> CoA + N6-Acetyl-N6-hydroxy-L-lysine (R03168, EC 2.3.1.102). Catalysed by acetyl CoA:N6-hydroxylysine acetyl transferase: AV641_13940.
* L-Serine <=> O-Acetyl-L-serine. L-Serine + Acetyl-CoA <=> O-Acetyl-L-serine + CoA (R00586, EC 2.3.1.30). Catalysed by serine O-acetyltransferase: AV641_00950, AV641_04570.
* Hydrogen sulfide + O-Acetyl-L-serine <=> Acetate + L-Cysteine. O-Acetyl-L-serine + Hydrogen sulfide <=> L-Cysteine + Acetate (R00897, EC 2.5.1.47). Catalysed by cysteine synthase: AV641_15785.
* L-Serine <=> 5,10-Methylenetetrahydromethanopterin. L-Serine + 5,6,7,8-Tetrahydromethanopterin <=> 5,10-Methylenetetrahydromethanopterin + Glycine + H2O (R09099, EC 2.1.2.1). Catalysed by glycine hydroxymethyltransferase: glyA.
* 2-Phospho-D-glycerate <=> 3-Phospho-D-glycerate (R01518, EC 5.4.2.12). Catalysed by 2,3-bisphosphoglycerate-independent phosphoglycerate mutase: AV641_21620.
* 6-Phospho-D-gluconate <=> 6-Phospho-2-dehydro-D-gluconate. 6-Phospho-D-gluconate + NAD+ <=> 6-Phospho-2-dehydro-D-gluconate + NADH + H+ (R02032, EC 1.1.1.43). Catalysed by phosphogluconate 2-dehydrogenase: AV641_12810.
* 6-Phospho-D-gluconate <=> 6-Phospho-2-dehydro-D-gluconate. 6-Phospho-D-gluconate + NADP+ <=> 6-Phospho-2-dehydro-D-gluconate + NADPH + H+ (R02034, EC 1.1.1.43). Catalysed by phosphogluconate 2-dehydrogenase: AV641_12810.
* alpha-D-Glucose 6-phosphate <=> beta-D-Fructose 6-phosphate (R02740, EC 5.3.1.9). Catalysed by glucose-6-phosphate isomerase: AV641_19490.
* Toluate <=> cis-1,2-Dihydroxy-4-methylcyclohexa-3,5-diene-1-carboxylate. Toluate + Oxygen + NADPH + H+ <=> cis-1,2-Dihydroxy-4-methylcyclohexa-3,5-diene-1-carboxylate + NADP+ (R05291, EC 1.14.12.-). Catalysed by benzoate/toluate 1,2-dioxygenase subunit alpha: AV641_09785; benzoate/toluate 1,2-dioxygenase subunit beta: AV641_09790.
* cis-1,2-Dihydroxy-4-methylcyclohexa-3,5-diene-1-carboxylate <=> 4-Methylcatechol. cis-1,2-Dihydroxy-4-methylcyclohexa-3,5-diene-1-carboxylate + NADP+ <=> 4-Methylcatechol + CO2 + NADPH + H+ (R05293, EC 1.3.1.67). Catalysed by dihydroxycyclohexadiene carboxylate dehydrogenase: benD.
* Homogentisate <=> 4-Maleylacetoacetate. Homogentisate + Oxygen <=> 4-Maleylacetoacetate (R02519, EC 1.13.11.5). Catalysed by homogentisate 1,2-dioxygenase: AV641_18690.
* 4-Maleylacetoacetate <=> 4-Fumarylacetoacetate (R03181, EC 5.2.1.2). Catalysed by maleylacetoacetate isomerase: AV641_18680.
* 4-Hydroxybenzoate <=> Phenol. 4-Hydroxybenzoate <=> Phenol + CO2 (R01238, EC 4.1.1.61). Catalysed by flavin prenyltransferase: AV641_02890.
* 3,4-Dihydroxybenzoate <=> 3-Carboxy-cis,cis-muconate. 3,4-Dihydroxybenzoate + Oxygen <=> 3-Carboxy-cis,cis-muconate (R01631, EC 1.13.11.3). Catalysed by protocatechuate 3,4-dioxygenase, alpha subunit: AV641_03400; protocatechuate 3,4-dioxygenase, beta subunit: AV641_03395.
* 4-Hydroxybenzoate <=> 3,4-Dihydroxybenzoate. 4-Hydroxybenzoate + Oxygen + NADPH + H+ <=> 3,4-Dihydroxybenzoate + NADP+ + H2O (R01298, EC 1.14.13.2). Catalysed by p-hydroxybenzoate 3-monooxygenase: AV641_05875.
* 4-Hydroxybenzoate <=> 4-Hydroxybenzoyl-CoA. 4-Hydroxybenzoyl-CoA + H2O <=> 4-Hydroxybenzoate + CoA (R01301, EC 3.1.2.23). Catalysed by 4-hydroxybenzoyl-CoA thioesterase: AV641_16620.
* Benzoate <=> (1R,6S)-1,6-Dihydroxycyclohexa-2,4-diene-1-carboxylate. Benzoate + NADPH + H+ + Oxygen <=> (1R,6S)-1,6-Dihydroxycyclohexa-2,4-diene-1-carboxylate + NADP+ (R05622, EC 1.14.12.10). Catalysed by benzoate/toluate 1,2-dioxygenase subunit alpha: AV641_09785; benzoate/toluate 1,2-dioxygenase subunit beta: AV641_09790.
* Formaldehyde <=> Formate. Formaldehyde + NAD+ + H2O <=> Formate + NADH + H+ (R00604, EC 1.2.1.46). Catalysed by glutathione-independent formaldehyde dehydrogenase: AV641_01905.
* S-(Hydroxymethyl)glutathione <=> S-Formylglutathione. S-(Hydroxymethyl)glutathione + NAD+ <=> S-Formylglutathione + NADH + H+ (R06983, EC 1.1.1.284). Catalysed by S-(hydroxymethyl)glutathione dehydrogenase / alcohol dehydrogenase: AV641_17825.
* S-Formylglutathione <=> Formate. S-Formylglutathione + H2O <=> Formate + Glutathione (R00527, EC 3.1.2.12). Catalysed by S-formylglutathione hydrolase: AV641_17820.
* D-Gluconic acid <=> 6-Phospho-D-gluconate. ATP + D-Gluconic acid <=> ADP + 6-Phospho-D-gluconate (R01737, EC 2.7.1.12). Catalysed by gluconokinase: AV641_17350.
* D-Gluconic acid <=> 2-Keto-D-gluconic acid. D-Gluconic acid + NADP+ <=> 2-Keto-D-gluconic acid + NADPH + H+ (R01739, EC 1.1.1.215). Catalysed by glyoxylate/hydroxypyruvate/2-ketogluconate reductase: AV641_18620.
* 2-Keto-D-gluconic acid <=> 6-Phospho-2-dehydro-D-gluconate. ATP + 2-Keto-D-gluconic acid <=> ADP + 6-Phospho-2-dehydro-D-gluconate (R02658, EC 2.7.1.13). Catalysed by dehydrogluconokinase: AV641_12800.
* D-Gluconic acid <=> 2-Keto-D-gluconic acid. D-Gluconic acid + FAD <=> 2-Keto-D-gluconic acid + FADH2 (R01741, EC 1.1.99.3). Catalysed by gluconate 2-dehydrogenase alpha chain: AV641_00880; gluconate 2-dehydrogenase gamma chain: AV641_00885.
* L-Aspartate 4-semialdehyde <=> (2S,4S)-4-Hydroxy-2,3,4,5-tetrahydrodipicolinate. L-Aspartate 4-semialdehyde + Pyruvate <=> (2S,4S)-4-Hydroxy-2,3,4,5-tetrahydrodipicolinate + H2O (R10147, EC 4.3.3.7). Catalysed by 4-hydroxy-tetrahydrodipicolinate synthase: AV641_07165, AV641_16805.
* 3-Hydroxypimeloyl-CoA <=> 3-Oxopimeloyl-CoA. 3-Hydroxypimeloyl-CoA + NAD+ <=> 3-Oxopimeloyl-CoA + NADH + H+ (R05305, EC 1.1.1.35). Catalysed by 3-hydroxyacyl-CoA dehydrogenase / enoyl-CoA hydratase / 3-hydroxybutyryl-CoA epimerase / enoyl-CoA isomerase: fadB; 3-hydroxyacyl-CoA dehydrogenase: AV641_11865.
* 3-Oxopimeloyl-CoA <=> Glutaryl-CoA. 3-Oxopimeloyl-CoA + CoA <=> Glutaryl-CoA + Acetyl-CoA (R05586, EC 2.3.1.16). Catalysed by acetyl-CoA acyltransferase: fadA.
* Xanthine <=> Urate. Xanthine + NAD+ + H2O <=> Urate + NADH + H+ (R02103, EC 1.17.1.4). Catalysed by xanthine dehydrogenase small subunit: AV641_08330; xanthine dehydrogenase large subunit: AV641_08325.
* 5-Hydroxyisourate <=> 5-Hydroxy-2-oxo-4-ureido-2,5-dihydro-1H-imidazole-5-carboxylate. 5-Hydroxyisourate + H2O <=> 5-Hydroxy-2-oxo-4-ureido-2,5-dihydro-1H-imidazole-5-carboxylate (R06601, EC 3.5.2.17). Catalysed by 5-hydroxyisourate hydrolase: AV641_15055, AV641_21770.
* (S)-Allantoin <=> Allantoate. (S)-Allantoin + H2O <=> Allantoate (R02425, EC 3.5.2.5). Catalysed by allantoinase: AV641_15060.
* Allantoate <=> (S)-Ureidoglycolate + Urea. Allantoate + H2O <=> (S)-Ureidoglycolate + Urea (R02422, EC 3.5.3.4). Catalysed by allantoicase: AV641_15070.
* Urea <=> HCO3- + Ammonia. Urea + 2 H2O <=> HCO3- + 2 Ammonia (R13420, EC 3.5.1.5). Catalysed by urease subunit alpha: ureC (AV641_13995), ureC (AV641_20505); urease subunit beta: ureB (AV641_13990), ureB (AV641_20500); urease subunit gamma: AV641_13985, ureA (AV641_20485).
* Ammonia <=> L-Glutamine. ATP + L-Glutamate + Ammonia <=> ADP + Orthophosphate + L-Glutamine (R00253, EC 6.3.1.2). Catalysed by glutamine synthetase: AV641_01020, AV641_01030, AV641_07380, AV641_16940, AV641_19805, glnA (AV641_21575).
* (S)-Allantoin <=> (R)(-)-Allantoin (R03925, EC 5.1.99.3). Catalysed by allantoin racemase: AV641_17135.
* Acrylic acid <=> Propenoyl-CoA. Acetyl-CoA + Acrylic acid <=> Acetate + Propenoyl-CoA (R05509, EC 2.8.3.12). Catalysed by glutaconate CoA-transferase, subunit B: AV641_10725.
* Acrylic acid <=> Acrylamide. Acrylic acid + Ammonia <=> Acrylamide + H2O (R05551, EC 3.5.1.4). Catalysed by amidase: AV641_04325, AV641_10555, AV641_14135.
* 3'-Phosphoadenylyl sulfate <=> Adenylyl sulfate. 3'-Phosphoadenylyl sulfate + H2O <=> Adenylyl sulfate + Orthophosphate (R00508, EC 3.1.3.7). Catalysed by 3'(2'), 5'-bisphosphate nucleotidase: AV641_21915.
* O-Succinyl-L-homoserine + Hydrogen sulfide <=> L-Homocysteine + Succinate (R01288, EC 2.5.1.-). Catalysed by O-succinylhomoserine sulfhydrylase: AV641_13475.
* Hydrogen sulfide <=> Polysulfide. n Hydrogen sulfide + n Quinone <=> Polysulfide + n Hydroquinone (R10152, EC 1.8.5.4). Catalysed by sulfide:quinone oxidoreductase: AV641_20125.
* 3-Oxoadipate <=> 3-Oxoadipyl-CoA. Succinyl-CoA + 3-Oxoadipate <=> Succinate + 3-Oxoadipyl-CoA (R02990, EC 2.8.3.6). Catalysed by 3-oxoadipate CoA-transferase, alpha subunit: AV641_09780; 3-oxoadipate CoA-transferase, beta subunit: AV641_09775.
* Methanethiol <=> Dimethyl sulfide. S-Adenosyl-L-methionine + Methanethiol <=> S-Adenosyl-L-homocysteine + Dimethyl sulfide (R11546, EC 2.1.1.334). Catalysed by methanethiol S-methyltransferase: AV641_17325.
* Thiosulfate <=> Sulfite. Thiosulfate + Cyanide ion <=> Sulfite + Thiocyanate (R01931, EC 2.8.1.1). Catalysed by thiosulfate/3-mercaptopyruvate sulfurtransferase: AV641_01315, AV641_20820; thiosulfate sulfurtransferase: AV641_02225.
* Carbamoyl phosphate <=> Ammonia + CO2. ATP + Ammonia + HCO3- <=> ADP + Carbamoyl phosphate + H2O (R00150, EC 2.7.2.2). Catalysed by carbamate kinase: AV641_17555.
* D-Glucose 1-phosphate <=> UDP-glucose. UTP + D-Glucose 1-phosphate <=> Diphosphate + UDP-glucose (R00289, EC 2.7.7.9). Catalysed by UTP--glucose-1-phosphate uridylyltransferase: AV641_12120.
* UDP-glucose <=> UDP-glucuronate. UDP-glucose + H2O + 2 NAD+ <=> UDP-glucuronate + 2 NADH + 2 H+ (R00286, EC 1.1.1.22). Catalysed by UDPglucose 6-dehydrogenase: AV641_11460.
* O-Phospho-L-serine <=> L-Serine. O-Phospho-L-serine + H2O <=> L-Serine + Orthophosphate (R00582, EC 3.1.3.3). Catalysed by phosphoserine phosphatase: AV641_20830.
* (R)-Lactate <=> Pyruvate. (R)-Lactate + NAD+ <=> Pyruvate + NADH + H+ (R00704, EC 1.1.1.28). Catalysed by D-lactate dehydrogenase: AV641_06025.
* Ethanol <=> Acetaldehyde. Ethanol + NADP+ <=> Acetaldehyde + NADPH + H+ (R00746, EC 1.1.1.2). Catalysed by alcohol dehydrogenase (NADP+): AV641_06705, AV641_11870.
* Ethanol <=> Acetaldehyde. Ethanol + NAD+ <=> Acetaldehyde + NADH + H+ (R00754, EC 1.1.1.1). Catalysed by S-(hydroxymethyl)glutathione dehydrogenase / alcohol dehydrogenase: AV641_17825; alcohol dehydrogenase: AV641_16785.
* alpha-D-Glucose <=> beta-D-Glucose (R01602, EC 5.1.3.3). Catalysed by aldose 1-epimerase: AV641_07815.
* beta-D-Glucose <=> D-Glucono-1,5-lactone. beta-D-Glucose + NAD+ <=> D-Glucono-1,5-lactone + NADH + H+ (R01520, EC 1.1.1.47). Catalysed by glucose 1-dehydrogenase: AV641_13580.
* D-Glucono-1,5-lactone <=> D-Gluconic acid. D-Glucono-1,5-lactone + H2O <=> D-Gluconic acid (R01519, EC 3.1.1.17). Catalysed by gluconolactonase: AV641_10090.
* beta-D-Glucose <=> D-Glucono-1,5-lactone. beta-D-Glucose + NADP+ <=> D-Glucono-1,5-lactone + NADPH + H+ (R01521, EC 1.1.1.47). Catalysed by glucose 1-dehydrogenase: AV641_13580.
* beta-D-Glucose <=> beta-D-Glucose 6-phosphate. ATP + beta-D-Glucose <=> ADP + beta-D-Glucose 6-phosphate (R01600, EC 2.7.1.2). Catalysed by glucokinase: AV641_17490.
* alpha-D-Glucose <=> alpha-D-Glucose 6-phosphate. ATP + alpha-D-Glucose <=> ADP + alpha-D-Glucose 6-phosphate (R01786, EC 2.7.1.2). Catalysed by glucokinase: AV641_17490.
* D-Glucose 1-phosphate <=> alpha-D-Glucose 6-phosphate (R00959, EC 5.4.2.2). Catalysed by phosphoglucomutase: AV641_12205; phosphomannomutase / phosphoglucomutase: AV641_00490.
* Butanal <=> Butanoyl-CoA. Butanal + CoA + NAD+ <=> Butanoyl-CoA + NADH + H+ (R01172, EC 1.2.1.10, 1.2.1.87). Catalysed by acetaldehyde/propanal dehydrogenase: AV641_10530.
* Butanoyl-CoA <=> Crotonoyl-CoA. Butanoyl-CoA + FAD <=> FADH2 + Crotonoyl-CoA (R01175, EC 1.3.8.1). Catalysed by butyryl-CoA dehydrogenase: AV641_09695.
* myo-Inositol <=> 2,4,6/3,5-Pentahydroxycyclohexanone. myo-Inositol + NAD+ <=> 2,4,6/3,5-Pentahydroxycyclohexanone + NADH + H+ (R01183, EC 1.1.1.18). Catalysed by myo-inositol 2-dehydrogenase / D-chiro-inositol 1-dehydrogenase: AV641_09210, AV641_13790.
* 2,4,6/3,5-Pentahydroxycyclohexanone <=> 3D-3,5/4-Trihydroxycyclohexane-1,2-dione. 2,4,6/3,5-Pentahydroxycyclohexanone <=> 3D-3,5/4-Trihydroxycyclohexane-1,2-dione + H2O (R02782, EC 4.2.1.44). Catalysed by inosose dehydratase: AV641_09190.
* 3D-3,5/4-Trihydroxycyclohexane-1,2-dione <=> 5-Deoxy-D-glucuronate. 3D-3,5/4-Trihydroxycyclohexane-1,2-dione + H2O <=> 5-Deoxy-D-glucuronate (R08603, EC 3.7.1.22). Catalysed by 3D-(3,5/4)-trihydroxycyclohexane-1,2-dione acylhydrolase (decyclizing): AV641_09205.
* 5-Deoxy-D-glucuronate <=> 2-Deoxy-5-keto-D-gluconic acid (R08503, EC 5.3.1.30). Catalysed by 5-deoxy-glucuronate isomerase: AV641_09195.
* 2-Deoxy-5-keto-D-gluconic acid <=> 2-Deoxy-5-keto-D-gluconic acid 6-phosphate. 2-Deoxy-5-keto-D-gluconic acid + ATP <=> 2-Deoxy-5-keto-D-gluconic acid 6-phosphate + ADP (R05661, EC 2.7.1.92). Catalysed by 5-dehydro-2-deoxygluconokinase: AV641_09185.
* (25S)-3-Oxocholest-4-en-26-oyl-CoA <=> 3-Oxocholest-4,24-dien-26-oyl-CoA. (25S)-3-Oxocholest-4-en-26-oyl-CoA + Acceptor <=> 3-Oxocholest-4,24-dien-26-oyl-CoA + Reduced acceptor (R13463, EC 1.3.99.-). Catalysed by 3-oxocholest-4-en-26-oyl-CoA dehydrogenase beta subunit: AV641_10610.
* Pyridoxamine <=> Pyridoxal. Pyridoxamine + H2O + Oxygen <=> Pyridoxal + Ammonia + Hydrogen peroxide (R01710, EC 1.4.3.5). Catalysed by pyridoxamine 5'-phosphate oxidase: AV641_05225.
* Pyridoxine <=> Pyridoxal. Pyridoxine + Oxygen <=> Pyridoxal + Hydrogen peroxide (R01711, EC 1.4.3.5). Catalysed by pyridoxamine 5'-phosphate oxidase: AV641_05225.
* L-Homoserine <=> O-Phospho-L-homoserine. ATP + L-Homoserine <=> ADP + O-Phospho-L-homoserine (R01771, EC 2.7.1.39). Catalysed by homoserine kinase type II: AV641_00745.
* O-Phospho-L-homoserine <=> L-Threonine. O-Phospho-L-homoserine + H2O <=> L-Threonine + Orthophosphate (R01466, EC 4.2.3.1). Catalysed by threonine synthase: AV641_18190.
* L-Threonine <=> Glycine. L-Threonine <=> Glycine + Acetaldehyde (R00751, EC 4.1.2.48). Catalysed by threonine aldolase: AV641_01870, AV641_17190.
* L-Homoserine <=> L-Aspartate 4-semialdehyde. L-Homoserine + NAD+ <=> L-Aspartate 4-semialdehyde + NADH + H+ (R01773, EC 1.1.1.3). Catalysed by homoserine dehydrogenase: AV641_18195.
* L-Homoserine <=> L-Aspartate 4-semialdehyde. L-Homoserine + NADP+ <=> L-Aspartate 4-semialdehyde + NADPH + H+ (R01775, EC 1.1.1.3). Catalysed by homoserine dehydrogenase: AV641_18195.
* L-Homoserine <=> O-Succinyl-L-homoserine. Succinyl-CoA + L-Homoserine <=> CoA + O-Succinyl-L-homoserine (R01777, EC 2.3.1.46). Catalysed by homoserine O-acetyltransferase/O-succinyltransferase: metX (AV641_01415).
* Testosterone <=> Androstenedione. Testosterone + NAD+ <=> Androstenedione + NADH + H+ (R01836, EC 1.1.1.51). Catalysed by 3(or 17)beta-hydroxysteroid dehydrogenase: AV641_10575.
* Androstenedione <=> Androsta-1,4-diene-3,17-dione. Androstenedione + Acceptor <=> Androsta-1,4-diene-3,17-dione + Reduced acceptor (R09884, EC 1.3.99.4). Catalysed by 3-oxosteroid 1-dehydrogenase: AV641_10565.
